AGORA2 Acinetobacter baumannii AB 515 8: Purine catabolism
Organism: Acinetobacter baumannii AB 515 8
13 reactions and 13 genes.

1. 5aizc decarboxylase, EC 4.1.1.21
   5-amino-1-(5-phospho-D-ribosyl)imidazole-4-carboxylate + proton -> 5-amino-1-(5-phospho-D-ribosyl)imidazole + Carbon dioxide  (cytosol)
   Genes: (B761_RS0116480 and B761_RS0116485) or B761_RS0116480 or B761_RS0116485
   MetaNetX MNXR81638

2. Adenosine Deaminase, EC 3.5.4.4
   Adenosine + Water + proton -> Inosine + Ammonium  (cytosol)
   Genes: B761_RS0115425 or B761_RS0102720
   Rhea 24411; KEGG R01560; MetaNetX MNXR95432

3. Purine-Nucleoside Phosphorylase (Inosine), EC 2.4.2.1, 2.4.2.15
   Inosine + hydrogenphosphate <-> Hypoxanthine + alpha-D-Ribose 1-phosphate  (cytosol)
   Genes: B761_RS0103300
   Rhea 27649; KEGG R01863; MetaNetX MNXR103347

4. Purine-Nucleoside Phosphorylase (Deoxyinosine), EC 2.4.2.1, 2.4.2.4
   Deoxyinosine + hydrogenphosphate <-> 2-Deoxy-D-ribose 1-phosphate + Hypoxanthine  (cytosol)
   Genes: B761_RS0103300
   Rhea 27753; KEGG R02748; MetaNetX MNXR103348

5. Purine-Nucleoside Phosphorylase (Deoxyadenosine), EC 2.4.2.1
   2-deoxyadenosine + hydrogenphosphate <-> 2-Deoxy-D-ribose 1-phosphate + Adenine  (cytosol)
   Genes: B761_RS0103300
   Rhea 27745; KEGG R02557; MetaNetX MNXR103344

6. Purine-Nucleoside Phosphorylase (Deoxyguanosine), EC 2.4.2.1, 2.4.2.4
   Deoxyguanosine + hydrogenphosphate <-> 2-Deoxy-D-ribose 1-phosphate + Guanine  (cytosol)
   Genes: B761_RS0103300
   Rhea 27741; KEGG R01969; MetaNetX MNXR103346

7. Guanine Deaminase, EC 3.5.4.3
   Guanine + Water + proton -> Ammonium + Xanthine  (cytosol)
   Genes: B761_RS0115750
   Rhea 14668; KEGG R01676; MetaNetX MNXR100464

8. xanthine phosphoribosyltransferase, EC 2.4.2.22, 2.4.2.8
   5-Phospho-alpha-D-ribose 1-diphosphate + Xanthine -> Diphosphate + Xanthosine 5-phosphate  (cytosol)
   Genes: B761_RS0115740 or B761_RS0107335
   KEGG R02142; MetaNetX MNXR105243

9. Xanthine:NAD+ Oxidoreductase, EC 1.17.1.4
   Water + Nicotinamide adenine dinucleotide + Xanthine -> proton + Nicotinamide adenine dinucleotide - reduced + Urate  (cytosol)
   Genes: B761_RS0114860 and B761_RS0114860 and B761_RS0114855
   MetaNetX MNXR5348

10. Purine-Nucleoside Phosphorylase (Guanosine), EC 2.4.2.1, 2.4.2.15
   Guanosine + hydrogenphosphate <-> Guanine + alpha-D-Ribose 1-phosphate  (cytosol)
   Genes: B761_RS0103300
   Rhea 13236; KEGG R02147; MetaNetX MNXR103345

11. Allantoate amidinohydrolase, EC 3.5.3.4
   allantoate + Water <-> (-)-Ureidoglycolate + Urea  (cytosol)
   Genes: B761_RS0120370
   MetaNetX MNXR665

12. (S)(+)-Allantoin racemase
   Allantoin <-> (R)-Allantoin  (cytosol)
   Genes: B761_RS0109985
   MetaNetX MNXR93803

13. 5-Nucleotidase (IMP), EC 3.1.3.5, 3.1.3.99
   Water + IMP -> Inosine + hydrogenphosphate  (cytosol)
   Genes: B761_RS0103130
   Rhea 27721; KEGG R01126; MetaNetX MNXR102030